One subsystem of Escherichia coli K12 SEED model (migp11/consistency-analysis), a genome-scale metabolic model of Escherichia coli K-12: 4 reactions and 4 genes.

1. L-Homoserine:NAD+ oxidoreductase, EC 1.1.1.3
   NAD + L-Homoserine <=> NADH + H+ + L-Aspartate4-semialdehyde  (cytosol)
   Genes: peg.2 and peg.3859

2. O-Phospho-L-homoserine phospho-lyase (adding water), EC 4.2.3.1
   H2O + O-Phospho-L-homoserine => Phosphate + H+ + L-Threonine  (cytosol)
   Genes: peg.4

3. ATP:L-aspartate 4-phosphotransferase, EC 2.7.2.4
   ATP + L-Aspartate + H+ <=> ADP + 4-Phospho-L-aspartate  (cytosol)
   Genes: peg.2 and peg.3859

4. L-Aspartate-4-semialdehyde:NADP+ oxidoreductase (phosphorylating), EC 1.2.1.11
   NADPH + 4-Phospho-L-aspartate => NADP + Phosphate + L-Aspartate4-semialdehyde  (cytosol)
   Genes: peg.3367

Subsystem: Threonine and Homoserine Biosynthesis